One subsystem of Clostridium beijerincki beijerinckii NCIMB 8052 SEED model (ModelSEED/ProjectNotebooks), a genome-scale metabolic model of an organism or community that the file does not name: 7 reactions and 9 genes.

1. D-Glucose-6-phosphate ketol-isomerase, EC 5.3.1.9
   D-glucose-6-phosphate ⇌ D-fructose-6-phosphate  (cytosol)
   Genes: peg.339

2. L-Glutamine:D-fructose-6-phosphate aminotransferase (hexose, EC 2.6.1.16
   L-Glutamine + D-fructose-6-phosphate ⇌ L-Glutamate + D-Glucosamine phosphate  (cytosol)
   Genes: peg.246

3. D-Glucosamine-6-phosphate ketol-isomerase(deaminating), EC 3.5.99.6
   H2O + D-Glucosamine phosphate → NH3 + D-fructose-6-phosphate  (cytosol)
   Genes: peg.4481

4. beta-D-Glucose 6-phosphate ketol-isomerase, EC 5.3.1.9
   beta-D-Glucose 6-phosphate ⇌ D-fructose-6-phosphate  (cytosol)
   Genes: peg.339

5. D-Fructose-1,6-bisphosphate D-glyceraldehyde-3-phosphate-lyase, EC 4.1.2.13
   D-fructose-1,6-bisphosphate ⇌ Glycerone-phosphate + Glyceraldehyde3-phosphate  (cytosol)
   Genes: (peg.1884) or (peg.2988)

6. 2-dehydro-3-deoxy-D-gluconate-6-phosphate, EC 4.1.2.14
   2-Keto-3-deoxy-6-phosphogluconate ⇌ Pyruvate + Glyceraldehyde3-phosphate  (cytosol)
   Genes: (peg.1817) or (peg.2178) or (peg.460)

7. 6-Phospho-D-gluconate:NADP+ 2-oxidoreductase (decarboxylating), EC 1.1.1.44
   NADP + 6-Phospho-D-gluconate → NADPH + CO2 + D-Ribulose5-phosphate  (cytosol)
   Genes: peg.2169

Genes: peg.339, peg.1884, peg.2988, peg.246, peg.2169, peg.1817, peg.2178, peg.460, peg.4481

Subsystem: Formaldehyde assimilation: Ribulose monophosphate pathway